Valine, leucine and isoleucine degradation in Spiroplasma sabaudiense Ar-1343
Subsystem of KBase model GCF_000565215.1, a genome-scale metabolic model of Spiroplasma sabaudiense Ar-1343. It holds 7 reactions.
The model file names no subsystems; reactions are grouped by the subsystem or pathway that their identifiers have in BiGG, VMH, KEGG or MetaCyc, so a group may be only a fragment of its pathway.

1. (S)-3-Hydroxy-3-methylglutaryl-CoA hydro-lyase (trans-3-methylglutaconyl-CoA-forming), EC 4.2.1.18
   HMG-CoA => H2O + 3-Methylglutaconyl-CoA  (cytosol)

2. 3-Methylcrotonoyl-CoA:carbon-dioxide ligase (ADP-forming), EC 6.4.1.4
   ADP + Phosphate + H+ + 3-Methylglutaconyl-CoA => ATP + H2CO3 + Dimethylacryloyl-CoA  (cytosol)

3. L-Valine:NAD+ oxidoreductase(deaminating), EC 1.4.1.-, 1.4.1.23, 1.4.1.9
   NADH + NH3 + H+ + 3-Methyl-2-oxobutanoate => H2O + NAD + L-Valine  (cytosol)

4. acetyl-CoA:propanoyl-CoA 2-C-acetyltransferase, EC 2.3.1.16, 2.3.1.9
   Acetyl-CoA + Propionyl-CoA => CoA + 2-Methylacetoacetyl-CoA  (cytosol)

5. (2S,3S)-3-hydroxy-2-methylbutanoyl-CoA:NAD+ oxidoreductase, EC 1.1.1.178, 1.1.1.35
   NADH + H+ + 2-Methylacetoacetyl-CoA => NAD + 2-methyl-3-hydroxy-butyryl-CoA  (cytosol)

6. (2S,3S)-3-Hydroxy-2-methylbutanoyl-CoA hydro-liase, EC 4.2.1.17
   2-methyl-3-hydroxy-butyryl-CoA => H2O + Tiglyl-CoA  (cytosol)

7. L-leucine:NAD+ oxidoreductase(deaminating), EC 1.4.1.9
   NADH + NH3 + H+ + 4MOP => H2O + NAD + L-Leucine  (cytosol)